A KEGG organism pathway
Organism: Leclercia sp. LSNIH3 (Prokaryotes > Bacteria > Enterobacteria > Leclercia)
Genes are placed on KEGG's reference pathway by orthology. The organism may not use every step.

## Reactions
L-Aspartate => 4-Phospho-L-aspartate. ATP + L-Aspartate <=> ADP + 4-Phospho-L-aspartate (R00480, EC 2.7.2.4). Catalysed by aspartate kinase: C3F35_10455; bifunctional aspartokinase / homoserine dehydrogenase 1: C3F35_08415; bifunctional aspartokinase / homoserine dehydrogenase 2: metL (C3F35_12380).
Sulfate => Adenylyl sulfate. ATP + Sulfate <=> Diphosphate + Adenylyl sulfate (R00529, EC 2.7.7.4). Catalysed by sulfate adenylyltransferase subunit 1: C3F35_16530; sulfate adenylyltransferase subunit 2: C3F35_16525.
Pyruvate + L-Aspartate 4-semialdehyde => (2S,4S)-4-Hydroxy-2,3,4,5-tetrahydrodipicolinate. L-Aspartate 4-semialdehyde + Pyruvate <=> (2S,4S)-4-Hydroxy-2,3,4,5-tetrahydrodipicolinate + H2O (R10147, EC 4.3.3.7). Catalysed by 4-hydroxy-tetrahydrodipicolinate synthase: C3F35_00675, C3F35_07035, C3F35_18165, C3F35_22525.
(2S,4S)-4-Hydroxy-2,3,4,5-tetrahydrodipicolinate => 2,3,4,5-Tetrahydrodipicolinate. 2,3,4,5-Tetrahydrodipicolinate + NAD+ + H2O <=> (2S,4S)-4-Hydroxy-2,3,4,5-tetrahydrodipicolinate + NADH + H+ (R04198, EC 1.17.1.8). Catalysed by 4-hydroxy-tetrahydrodipicolinate reductase: C3F35_08285.
(2S,4S)-4-Hydroxy-2,3,4,5-tetrahydrodipicolinate => 2,3,4,5-Tetrahydrodipicolinate. 2,3,4,5-Tetrahydrodipicolinate + NADP+ + H2O <=> (2S,4S)-4-Hydroxy-2,3,4,5-tetrahydrodipicolinate + NADPH + H+ (R04199, EC 1.17.1.8). Catalysed by 4-hydroxy-tetrahydrodipicolinate reductase: C3F35_08285.

## Other genes on the map
asd (C3F35_13430): aspartate-semialdehyde dehydrogenase [K00133; EC 1.2.1.11]

The pathway described above: Monobactam biosynthesis - Leclercia sp. LSNIH3
KEGG pathway leh00261
Class: Metabolism > Biosynthesis of other secondary metabolites
